One subsystem of Ralstonia solanacearum GMI1000 (ModelSEED/ProjectNotebooks), a genome-scale metabolic model of Ralstonia pseudosolanacearum GMI1000: 24 reactions and 34 genes.
The model file names no subsystems; reactions are grouped by the subsystem or pathway that their identifiers have in BiGG, VMH, KEGG or MetaCyc, so a group may be only a fragment of its pathway.

reaction | equation | compartment | EC | gene rule | PMID
3-Phosphoserine:2-oxoglutarate aminotransferase | phosphoserine + 2-Oxoglutarate <=> L-Glutamate + 3-Phosphonooxypyruvate | cytosol | 2.6.1.52 | peg_903 | -
3-Phospho-D-glycerate:NAD+ 2-oxidoreductase | NAD + 3-Phosphoglycerate <=> 3-Phosphonooxypyruvate + NADH + H+ | cytosol | 1.1.1.95 | peg_262 or peg_16 or peg_3945 | -
ATP:L-aspartate 4-phosphotransferase | H+ + L-Aspartate + ATP <=> ADP + 4-Phospho-L-aspartate | cytosol | 2.7.2.4 | peg_1171 | -
L-Aspartate-4-semialdehyde:NADP+ oxidoreductase (phosphorylating) | 4-Phospho-L-aspartate + NADPH => Phosphate + L-Aspartate4-semialdehyde + NADP | cytosol | 1.2.1.11 | GAP | -
L-Homoserine:NAD+ oxidoreductase | L-Homoserine + NAD <=> NADH + H+ + L-Aspartate4-semialdehyde | cytosol | 1.1.1.3 | peg_1327 | -
L-Homoserine:NADP+ oxidoreductase | L-Homoserine + NADP <=> H+ + NADPH + L-Aspartate4-semialdehyde | cytosol | 1.1.1.3 | peg_1327 | -
p-cumic alcohol:NAD+ oxidoreductase | NAD + H2O + Betaine aldehyde <=> NADH + 2 H+ + BET | cytosol | 1.2.1.8 | peg_1456 | -
p-Cumic alcohol:NADP+ oxidoreductase | NADP + H2O + Betaine aldehyde <=> 2 H+ + BET + NADPH | cytosol | 1.2.1.8 | peg_1456 | -
D-Glycerate:NADP+ 2-oxidoreductase | NAD + Glycerate <=> Hydroxypyruvate + NADH + H+ | cytosol | 1.1.1.26, 1.1.1.29, 1.1.1.81 | peg_4385 or peg_1034 | -
D-Glycerate:NADP+ 2-oxidoreductase | NADP + Glycerate <=> Hydroxypyruvate + H+ + NADPH | cytosol | 1.1.1.79, 1.1.1.81 | peg_4385 or peg_1034 | -
Sarcosine:oxygen oxidoreductase (demethylating) | O2 + Sarcosine + H2O => H2O2 + Formaldehyde + Glycine | cytosol | 1.5.3.1 | peg_3488 or peg_1103 or peg_1101 or peg_3486 | -
L-Threonine acetaldehyde-lyase | L-Threonine <=> Glycine + Acetaldehyde | cytosol | 4.1.2.5 | peg_808 or peg_4556 | -
glycine:lipoylprotein oxidoreductase (decarboxylating and | H+ + Glycine + Lipoylprotein => CO2 + S-Aminomethyldihydrolipoylprotein | cytosol | 1.4.4.2 | peg_3293 | -
S-aminomethyldihydrolipoylprotein:(6S)-tetrahydrofolate | S-Aminomethyldihydrolipoylprotein + Tetrahydrofolate => Dihydrolipolprotein + NH3 + 5-10-Methylenetetrahydrofolate | cytosol | 2.1.2.10 | peg_3292 and peg_3291 | -
5,10-Methylenetetrahydrofolate:glycine hydroxymethyltransferase | Glycine + H2O + 5-10-Methylenetetrahydrofolate <=> L-Serine + Tetrahydrofolate | cytosol | 2.1.2.1 | peg_3495 or peg_729 | -
L-serine ammonia-lyase | L-Serine => NH3 + Pyruvate | cytosol | 4.2.1.13, 4.3.1.17, 4.3.1.19 | peg_3485 or peg_3294 | -
L-Serine hydro-lyase (adding indoleglycerol-phosphate) | L-Serine + Indoleglycerol phosphate <=> Glyceraldehyde3-phosphate + L-Tryptophan + H2O | cytosol | 4.2.1.20 | peg_1983 and peg_1981 | -
dihydrolipoylprotein:NAD+ oxidoreductase | Dihydrolipolprotein + NAD <=> NADH + H+ + Lipoylprotein | cytosol | 1.8.1.4 | peg_3292 and peg_3293 | -
Aminoacetic acid:oxygen oxidoreductase (deaminating) | O2 + Glycine + H2O => H2O2 + NH3 + Glyoxalate | cytosol | 1.4.3.19, 1.4.3.2, 1.4.3.3 | peg_112 | -
L-O-Phosphoserine phosphohydrolase | phosphoserine + H2O => L-Serine + Phosphate + H+ | cytosol | 3.1.3.3 | peg_1640 or peg_2626 | -
ATP:L-homoserine O-phosphotransferase | L-Homoserine + ATP <=> ADP + O-Phospho-L-homoserine | cytosol | 2.7.1.39 | peg_2233 | -
O-Phospho-L-homoserine phospho-lyase (adding water) | O-Phospho-L-homoserine + H2O => Phosphate + H+ + L-Threonine | cytosol | 4.2.3.1, 4.2.99.2 | peg_1328 | -
L-threonine ammonia-lyase | L-Threonine => NH3 + 2-Oxobutyrate | cytosol | 4.3.1.19 | peg_449 or peg_4954 | -
ATP:(R)-glycerate 3-phosphotransferase | ATP + Glycerate <=> ADP + 3-Phosphoglycerate | cytosol | 2.7.1.31 | peg_486 or peg_4887 | -

Genes: peg_3292, peg_3293, peg_903, peg_449, peg_4954, GAP, peg_808, peg_4556, peg_1171, peg_1456, peg_4385, peg_1034, peg_3485, peg_3294, peg_1328, peg_3488, peg_1103, peg_1101, peg_3486, peg_1640, peg_2626, peg_3495, peg_729, peg_2233, peg_1327, peg_1983, peg_1981, peg_112, peg_486, peg_4887, peg_262, peg_16, peg_3945, peg_3291

Subsystem: Glycine, serine and threonine metabolism